AGORA2 Enterococcus faecalis OG1RF ATCC 47077: Vitamin B2 metabolism
Organism: Enterococcus faecalis OG1RF ATCC 47077
7 reactions and 8 genes.

1. Ferroxidase, EC 1.16.3.1
   4 Fe2+ + 4 H+ + O2 => 4 Fe3+ + 2 H2O  (cytosol)
   Genes: 474186.10.peg.2457

2. GTP diphosphokinase, EC 2.7.6.5
   ATP + GTP => AMP + Guanosine 3-diphosphate 5-triphosphate + H+  (cytosol)
   Genes: 474186.10.peg.1606 or 474186.10.peg.2011

3. 5-Nucleotidase (dTMP), EC 3.1.3.35, 3.1.3.5, 3.1.3.89
   H2O + NMN => phosphate + N-Ribosylnicotinamide  (cytosol)
   Genes: 474186.10.peg.54

4. pyrimidine phosphatase, EC 3.1.3.-
   5-Amino-6-(5-phosphoribitylamino)uracil + H2O => 4-(1-D-Ribitylamino)-5-aminouracil + phosphate  (cytosol)
   Genes: 474186.5.752.peg

5. Riboflavin Kinase, EC 2.7.1.26
   ATP + Riboflavin => ADP + FMN + H+  (cytosol)
   Genes: 474186.5.1032_17_19.peg

6. FMN Adenylyltransferase, EC 2.7.7.2
   ATP + FMN + H+ => FAD + Diphosphate  (cytosol)
   Genes: 474186.5.1032_17_19.peg

7. FMN reductase, EC 1.5.1.29
   FMN + H+ + NADPH => Reduced FMN + NADP+  (cytosol)
   Genes: 474186.10.peg.810 or 474186.10.peg.804

Genes: 474186.10.peg.2457, 474186.5.1032_17_19.peg, 474186.10.peg.810, 474186.10.peg.804, 474186.10.peg.1606, 474186.10.peg.2011, 474186.10.peg.54, 474186.5.752.peg